Pathway: Microbial metabolism in diverse environments - Microbacterium sp. BDGP8
KEGG pathway mibd01120
Organism: Microbacterium sp. BDGP8 (Prokaryotes > Bacteria > Actinomycetota > Microbacterium)
Genes are placed on KEGG's reference pathway by orthology. The organism may not use every step.
Only part of this genome's gene assignments is listed here.
Class: Pathway map

[Pentose phosphate pathway, oxidative phase, glucose-6P => ribulose-5P (module M00006, complete in this genome)]
(1) beta-D-Glucose 6-phosphate <=> D-Glucono-1,5-lactone 6-phosphate. beta-D-Glucose 6-phosphate + NADP+ <=> D-Glucono-1,5-lactone 6-phosphate + NADPH + H+ (R02736, EC 1.1.1.363, 1.1.1.49). Catalysed by glucose-6-phosphate 1-dehydrogenase: zwf (P6897_06305). Alternatively: beta-D-Glucose 6-phosphate + NAD+ <=> D-Glucono-1,5-lactone 6-phosphate + NADH + H+ (R10907, EC 1.1.1.363). Catalysed by glucose-6-phosphate 1-dehydrogenase: zwf.
(2) D-Glucono-1,5-lactone 6-phosphate <=> 6-Phospho-D-gluconate. D-Glucono-1,5-lactone 6-phosphate + H2O <=> 6-Phospho-D-gluconate (R02035, EC 3.1.1.31). Catalysed by 6-phosphogluconolactonase: pgl (P6897_06295).
(3) 6-Phospho-D-gluconate <=> D-Ribulose 5-phosphate. 6-Phospho-D-gluconate + NADP+ <=> D-Ribulose 5-phosphate + CO2 + NADPH + H+ (R01528, EC 1.1.1.44). Catalysed by 6-phosphogluconate dehydrogenase: gndA (P6897_09365). Alternatively: 6-Phospho-D-gluconate + NAD+ <=> D-Ribulose 5-phosphate + CO2 + NADH + H+ (R10221, EC 1.1.1.343). Catalysed by 6-phosphogluconate dehydrogenase: gndA.

[Further reactions]
* Succinate <=> Fumarate. Quinone + Succinate <=> Hydroquinone + Fumarate (R02164, EC 1.3.5.1). Catalysed by succinate dehydrogenase flavoprotein subunit: sdhA (P6897_12690).
* Acetoacetyl-CoA <=> Acetyl-CoA. 2 Acetyl-CoA <=> CoA + Acetoacetyl-CoA (R00238, EC 2.3.1.16). Catalysed by acetyl-CoA acyltransferase: P6897_06775.
* Acetaldehyde <=> Acetyl-CoA. Acetaldehyde + CoA + NAD+ <=> Acetyl-CoA + NADH + H+ (R00228, EC 1.2.1.10). Catalysed by acetaldehyde dehydrogenase / alcohol dehydrogenase: adhE (P6897_05855).
* Succinate <=> Succinyl-CoA. ATP + Succinate + CoA <=> ADP + Orthophosphate + Succinyl-CoA (R00405, EC 6.2.1.5). Catalysed by succinyl-CoA synthetase alpha subunit: sucD (P6897_13050); succinyl-CoA synthetase beta subunit: sucC (P6897_13055).
* 2-Oxoglutarate <=> L-Glutamate. L-Glutamate + NADP+ + H2O <=> 2-Oxoglutarate + Ammonia + NADPH + H+ (R00248, EC 1.4.1.13, 1.4.1.4). Catalysed by glutamate dehydrogenase (NADP+): gdhA (P6897_09305); glutamate synthase (NADPH) large chain: gltB (P6897_08610); glutamate synthase (NADPH) small chain: P6897_08605.
* 3-Phospho-D-glyceroyl phosphate <=> D-Glyceraldehyde 3-phosphate. D-Glyceraldehyde 3-phosphate + Orthophosphate + NAD+ <=> 3-Phospho-D-glyceroyl phosphate + NADH + H+ (R01061, EC 1.2.1.12). Catalysed by glyceraldehyde 3-phosphate dehydrogenase (phosphorylating): gap (P6897_06270).
* D-Glyceraldehyde 3-phosphate + Glycerone phosphate <=> D-Fructose 1,6-bisphosphate. D-Fructose 1,6-bisphosphate <=> Glycerone phosphate + D-Glyceraldehyde 3-phosphate (R01068, EC 4.1.2.13). Catalysed by fructose-bisphosphate aldolase, class II: fbaA (P6897_09145).
* D-Fructose 1,6-bisphosphate <=> D-Fructose 6-phosphate. D-Fructose 1,6-bisphosphate + H2O <=> D-Fructose 6-phosphate + Orthophosphate (R00762, EC 3.1.3.11). Catalysed by fructose-1,6-bisphosphatase II: glpX (P6897_09140).
* D-Erythrose 4-phosphate + Glycerone phosphate <=> Sedoheptulose 1,7-bisphosphate. Sedoheptulose 1,7-bisphosphate <=> Glycerone phosphate + D-Erythrose 4-phosphate (R01829, EC 4.1.2.13). Catalysed by fructose-bisphosphate aldolase, class II: fbaA.
* D-Erythrose 4-phosphate + D-Fructose 6-phosphate <=> Sedoheptulose 7-phosphate + D-Glyceraldehyde 3-phosphate. Sedoheptulose 7-phosphate + D-Glyceraldehyde 3-phosphate <=> D-Erythrose 4-phosphate + D-Fructose 6-phosphate (R08575, EC 2.2.1.2). Catalysed by transaldolase: tal (P6897_06315).
* 5-Aminopentanoate <=> 5-Oxopentanoate. 5-Aminopentanoate + 2-Oxoglutarate <=> 5-Oxopentanoate + L-Glutamate (R02274, EC 2.6.1.48). Catalysed by 4-aminobutyrate aminotransferase / (S)-3-amino-2-methylpropionate transaminase / 5-aminovalerate transaminase: gabT (P6897_04155).
* 3-Oxoadipyl-CoA <=> Succinyl-CoA. Succinyl-CoA + Acetyl-CoA <=> CoA + 3-Oxoadipyl-CoA (R00829, EC 2.3.1.16). Catalysed by acetyl-CoA acyltransferase: P6897_06775.
* Acetyl phosphate <=> Acetyl-CoA. Acetyl-CoA + Orthophosphate <=> CoA + Acetyl phosphate (R00230, EC 2.3.1.8). Catalysed by phosphate acetyltransferase: pta (P6897_04770).
* Acetate <=> Acetyl-CoA. ATP + Acetate + CoA <=> AMP + Diphosphate + Acetyl-CoA (R00235, EC 6.2.1.1). Catalysed by acetyl-CoA synthetase: acs (P6897_11335).
* L-Aspartate <=> 4-Phospho-L-aspartate. ATP + L-Aspartate <=> ADP + 4-Phospho-L-aspartate (R00480, EC 2.7.2.4). Catalysed by aspartate kinase: P6897_11415.
* 2-Hydroxy-5-carboxymethylmuconate semialdehyde <=> 5-Carboxymethyl-2-hydroxymuconate. 2-Hydroxy-5-carboxymethylmuconate semialdehyde + NAD+ + H2O <=> 5-Carboxymethyl-2-hydroxymuconate + NADH + H+ (R04418, EC 1.2.1.60). Catalysed by 5-carboxymethyl-2-hydroxymuconic-semialdehyde dehydrogenase: hpaE (P6897_03195).
* Acetaldehyde <=> Acetate. Acetaldehyde + NADP+ + H2O <=> Acetate + NADPH + H+ (R00711, EC 1.2.1.-). Catalysed by aldehyde dehydrogenase: P6897_15790.
* Pyruvate <=> Phosphoenolpyruvate. ATP + Pyruvate <=> ADP + Phosphoenolpyruvate (R00200, EC 2.7.1.40). Catalysed by pyruvate kinase: pyk (P6897_08600).
* Pyruvate <=> Acetyl-CoA. Pyruvate + CoA + NAD+ <=> Acetyl-CoA + CO2 + NADH + H+ (R00209, EC 1.2.1.104). Catalysed by pyruvate dehydrogenase E1 component: aceE (P6897_06560); dihydrolipoyl dehydrogenase: lpdA (P6897_05900), lpdA (P6897_06660); pyruvate dehydrogenase E2 component (dihydrolipoyllysine-residue acetyltransferase): sucB (P6897_06655).
* Pyruvate <=> Acetyl-CoA. Acetyl-CoA + Formate <=> CoA + Pyruvate (R00212, EC 2.3.1.54). Catalysed by formate C-acetyltransferase: pflB (P6897_11655).
* L-Glutamate <=> L-Glutamine. 2 L-Glutamate + NADP+ <=> L-Glutamine + 2-Oxoglutarate + NADPH + H+ (R00114, EC 1.4.1.13). Catalysed by glutamate synthase (NADPH) large chain: gltB; glutamate synthase (NADPH) small chain: P6897_08605.
* 2-Oxoglutarate <=> Succinyl-CoA. 2-Oxoglutarate + CoA + NAD+ <=> Succinyl-CoA + CO2 + NADH + H+ (R08549, EC 1.2.1.105). Catalysed by dihydrolipoyl dehydrogenase: lpdA.
* 4-Aminobutanoate <=> Succinate semialdehyde. 4-Aminobutanoate + 2-Oxoglutarate <=> Succinate semialdehyde + L-Glutamate (R01648, EC 2.6.1.19). Catalysed by 4-aminobutyrate aminotransferase / (S)-3-amino-2-methylpropionate transaminase / 5-aminovalerate transaminase: gabT.
* L-Glutamate <=> L-Glutamyl-tRNA(Glu). tRNA(Glu) + L-Glutamate + ATP <=> L-Glutamyl-tRNA(Glu) + Diphosphate + AMP (R05578, EC 6.1.1.17). Catalysed by glutamyl-tRNA synthetase: gltX (P6897_07430).
* 5-Aminolevulinate <=> Porphobilinogen. 2 5-Aminolevulinate <=> Porphobilinogen + 2 H2O (R00036, EC 4.2.1.24). Catalysed by porphobilinogen synthase: hemB (P6897_09500).
* Porphobilinogen <=> Hydroxymethylbilane. 4 Porphobilinogen + H2O <=> Hydroxymethylbilane + 4 Ammonia (R00084, EC 2.5.1.61). Catalysed by hydroxymethylbilane synthase: hemC (P6897_09510).
* Uroporphyrinogen III <=> Precorrin 2. 2 S-Adenosyl-L-methionine + Uroporphyrinogen III <=> 2 S-Adenosyl-L-homocysteine + Precorrin 2 (R03194, EC 2.1.1.107). Catalysed by uroporphyrin-III C-methyltransferase / precorrin-2 dehydrogenase / sirohydrochlorin ferrochelatase: cobA (P6897_01845).
* Precorrin 2 <=> Sirohydrochlorin. Precorrin 2 + NAD+ <=> Sirohydrochlorin + NADH + H+ (R03947, EC 1.3.1.76). Catalysed by uroporphyrin-III C-methyltransferase / precorrin-2 dehydrogenase / sirohydrochlorin ferrochelatase: cobA.
* Isocitrate <=> Glyoxylate. Isocitrate <=> Succinate + Glyoxylate (R00479, EC 4.1.3.1). Catalysed by isocitrate/methylisocitrate lyase: aceA (P6897_04105).
* 3-Phospho-D-glycerate <=> 3-Phosphonooxypyruvate. 3-Phospho-D-glycerate + NAD+ <=> 3-Phosphonooxypyruvate + NADH + H+ (R01513, EC 1.1.1.95). Catalysed by D-3-phosphoglycerate dehydrogenase / 2-oxoglutarate reductase: P6897_09350.
* L-Serine <=> O-Acetyl-L-serine. L-Serine + Acetyl-CoA <=> O-Acetyl-L-serine + CoA (R00586, EC 2.3.1.30). Catalysed by serine O-acetyltransferase: cysE (P6897_11790).
* Hydrogen sulfide + O-Acetyl-L-serine <=> Acetate + L-Cysteine. O-Acetyl-L-serine + Hydrogen sulfide <=> L-Cysteine + Acetate (R00897, EC 2.5.1.47). Catalysed by cysteine synthase: cysK (P6897_11785).
* 2-Dehydro-3-deoxy-D-gluconate <=> (4S)-4,6-Dihydroxy-2,5-dioxohexanoate. 2-Dehydro-3-deoxy-D-gluconate + NAD+ <=> (4S)-4,6-Dihydroxy-2,5-dioxohexanoate + NADH + H+ (R01542, EC 1.1.1.127). Catalysed by 2-dehydro-3-deoxy-D-gluconate 5-dehydrogenase: kduD (P6897_02970).
* 3-Oxopimeloyl-CoA <=> Glutaryl-CoA. 3-Oxopimeloyl-CoA + CoA <=> Glutaryl-CoA + Acetyl-CoA (R05586, EC 2.3.1.16). Catalysed by acetyl-CoA acyltransferase: P6897_06775.
* Ammonia <=> L-Glutamine. ATP + L-Glutamate + Ammonia <=> ADP + Orthophosphate + L-Glutamine (R00253, EC 6.3.1.2). Catalysed by glutamine synthetase: glnA (P6897_06600), glnA (P6897_06635).
* Thiosulfate <=> Sulfite. Thiosulfate + Cyanide ion <=> Sulfite + Thiocyanate (R01931, EC 2.8.1.1). Catalysed by thiosulfate/3-mercaptopyruvate sulfurtransferase: P6897_03320.
* D-Glucose 1-phosphate <=> UDP-glucose. UTP + D-Glucose 1-phosphate <=> Diphosphate + UDP-glucose (R00289, EC 2.7.7.9). Catalysed by UTP--glucose-1-phosphate uridylyltransferase: galU (P6897_09935).
* O-Phospho-L-serine <=> L-Serine. O-Phospho-L-serine + H2O <=> L-Serine + Orthophosphate (R00582, EC 3.1.3.3). Catalysed by phosphoserine phosphatase: serB (P6897_06430).
* (R)-Lactate <=> Pyruvate. (R)-Lactate + NAD+ <=> Pyruvate + NADH + H+ (R00704, EC 1.1.1.28). Catalysed by D-lactate dehydrogenase (quinone): dld (P6897_16105).
* Ethanol <=> Acetaldehyde. Ethanol + NAD+ <=> Acetaldehyde + NADH + H+ (R00754, EC 1.1.1.1). Catalysed by acetaldehyde dehydrogenase / alcohol dehydrogenase: adhE.
* D-Fructose 1-phosphate <=> Glycerone phosphate. D-Fructose 1-phosphate <=> Glycerone phosphate + D-Glyceraldehyde (R02568, EC 4.1.2.13). Catalysed by fructose-bisphosphate aldolase, class II: fbaA.
* D-Glucose 1-phosphate <=> alpha-D-Glucose 6-phosphate (R00959, EC 5.4.2.2). Catalysed by phosphoglucomutase: pgm (P6897_03000).
* Butanal <=> Butanoyl-CoA. Butanal + CoA + NAD+ <=> Butanoyl-CoA + NADH + H+ (R01172, EC 1.2.1.10). Catalysed by acetaldehyde dehydrogenase / alcohol dehydrogenase: adhE.
* L-Homoserine <=> O-Phospho-L-homoserine. ATP + L-Homoserine <=> ADP + O-Phospho-L-homoserine (R01771, EC 2.7.1.39). Catalysed by homoserine kinase: thrB (P6897_11805).
* O-Phospho-L-homoserine <=> L-Threonine. O-Phospho-L-homoserine + H2O <=> L-Threonine + Orthophosphate (R01466, EC 4.2.3.1). Catalysed by threonine synthase: thrC (P6897_11410), thrC (P6897_11810).
* L-Rhamnose <=> L-Rhamnulose (R02437, EC 5.3.1.14). Catalysed by L-rhamnose isomerase / sugar isomerase: rhaI (P6897_02630).
* N-Succinyl-LL-2,6-diaminoheptanedioate <=> LL-2,6-Diaminoheptanedioate. N-Succinyl-LL-2,6-diaminoheptanedioate + H2O <=> Succinate + LL-2,6-Diaminoheptanedioate (R02734, EC 3.5.1.18). Catalysed by succinyl-diaminopimelate desuccinylase: dapE (P6897_08890).
* LL-2,6-Diaminoheptanedioate <=> meso-2,6-Diaminoheptanedioate (R02735, EC 5.1.1.7). Catalysed by diaminopimelate epimerase: dapF (P6897_05095).
* 7-Methyl-3-oxo-6-octenoyl-CoA <=> 5-Methylhex-4-enoyl-CoA + Acetyl-CoA. 7-Methyl-3-oxo-6-octenoyl-CoA + CoA <=> 5-Methylhex-4-enoyl-CoA + Acetyl-CoA (R08091, EC 2.3.1.16). Catalysed by acetyl-CoA acyltransferase: P6897_06775.
* 5-Methyl-3-oxo-4-hexenoyl-CoA <=> 3-Methylcrotonyl-CoA. 5-Methyl-3-oxo-4-hexenoyl-CoA + CoA <=> 3-Methylcrotonyl-CoA + Acetyl-CoA (R08095, EC 2.3.1.16). Catalysed by acetyl-CoA acyltransferase: P6897_06775.
* O-Phospho-L-serine <=> 3-Phosphonooxypyruvate. O-Phospho-L-serine + 2-Oxoglutarate <=> 3-Phosphonooxypyruvate + L-Glutamate (R04173, EC 2.6.1.52). Catalysed by phosphoserine aminotransferase: serC (P6897_10365).
* 2,3,4,5-Tetrahydrodipicolinate <=> (2S,4S)-4-Hydroxy-2,3,4,5-tetrahydrodipicolinate. 2,3,4,5-Tetrahydrodipicolinate + NAD+ + H2O <=> (2S,4S)-4-Hydroxy-2,3,4,5-tetrahydrodipicolinate + NADH + H+ (R04198, EC 1.17.1.8). Catalysed by 4-hydroxy-tetrahydrodipicolinate reductase: dapB (P6897_04970).
* 2,3,4,5-Tetrahydrodipicolinate <=> (2S,4S)-4-Hydroxy-2,3,4,5-tetrahydrodipicolinate. 2,3,4,5-Tetrahydrodipicolinate + NADP+ + H2O <=> (2S,4S)-4-Hydroxy-2,3,4,5-tetrahydrodipicolinate + NADPH + H+ (R04199, EC 1.17.1.8). Catalysed by 4-hydroxy-tetrahydrodipicolinate reductase: dapB.
* 2,3,4,5-Tetrahydrodipicolinate <=> N-Succinyl-2-L-amino-6-oxoheptanedioate. Succinyl-CoA + 2,3,4,5-Tetrahydrodipicolinate + H2O <=> CoA + N-Succinyl-2-L-amino-6-oxoheptanedioate (R04365, EC 2.3.1.117). Catalysed by 2,3,4,5-tetrahydropyridine-2,6-dicarboxylate N-succinyltransferase: dapD (P6897_08895).
* trans-3-Chloro-2-propene-1-ol <=> trans-3-Chloroallyl aldehyde. trans-3-Chloro-2-propene-1-ol + NAD+ <=> trans-3-Chloroallyl aldehyde + NADH + H+ (R05233, EC 1.1.1.1). Catalysed by acetaldehyde dehydrogenase / alcohol dehydrogenase: adhE.
* cis-3-Chloro-2-propene-1-ol <=> cis-3-Chloroallyl aldehyde. cis-3-Chloro-2-propene-1-ol + NAD+ <=> cis-3-Chloroallyl aldehyde + NADH + H+ (R05234, EC 1.1.1.1). Catalysed by acetaldehyde dehydrogenase / alcohol dehydrogenase: adhE.
* Benzoylacetyl-CoA <=> Benzoyl-CoA. Benzoylacetyl-CoA + CoA <=> Benzoyl-CoA + Acetyl-CoA (R05506, EC 2.3.1.16). Catalysed by acetyl-CoA acyltransferase: P6897_06775.
* 1-Hydroxymethylnaphthalene <=> 1-Naphthaldehyde. 1-Hydroxymethylnaphthalene + NAD+ <=> 1-Naphthaldehyde + NADH + H+ (R06917, EC 1.1.1.1). Catalysed by acetaldehyde dehydrogenase / alcohol dehydrogenase: adhE.
* (2-Naphthyl)methanol <=> 2-Naphthaldehyde. (2-Naphthyl)methanol + NAD+ <=> 2-Naphthaldehyde + NADH + H+ (R06927, EC 1.1.1.1). Catalysed by acetaldehyde dehydrogenase / alcohol dehydrogenase: adhE.
* 3,24-Dioxocholest-4-en-26-oyl-CoA <=> 3-Oxochol-4-en-24-oyl-CoA. 3,24-Dioxocholest-4-en-26-oyl-CoA + CoA <=> 3-Oxochol-4-en-24-oyl-CoA + Propanoyl-CoA (R13467, EC 2.3.1.16). Catalysed by acetyl-CoA acyltransferase: P6897_06775.
* 3,22-Dioxochol-4-en-24-oyl-CoA <=> 3-Oxopregnene-20-carboxyl-CoA. 3,22-Dioxochol-4-en-24-oyl-CoA + CoA <=> 3-Oxopregnene-20-carboxyl-CoA + Acetyl-CoA (R13471, EC 2.3.1.16). Catalysed by acetyl-CoA acyltransferase: P6897_06775.
* 3-[(3aS,4S,5R,7aS)-5-Hydroxy-7a-methyl-1-oxooctahydro-1H-inden-4-yl]-3-oxopropanoyl-CoA <=> (3aS,4S,5R,7aS)-5-Hydroxy-7a-methyl-1-oxooctahydro-1H-indene-4-carboxyl-CoA + Acetyl-CoA. 3-[(3aS,4S,5R,7aS)-5-Hydroxy-7a-methyl-1-oxooctahydro-1H-inden-4-yl]-3-oxopropanoyl-CoA + CoA <=> (3aS,4S,5R,7aS)-5-Hydroxy-7a-methyl-1-oxooctahydro-1H-indene-4-carboxyl-CoA + Acetyl-CoA (R13479, EC 2.3.1.16). Catalysed by acetyl-CoA acyltransferase: P6897_06775.
* 9-Carboxy-6-methyl-3,7-dioxononanoyl-CoA <=> 7-Carboxy-4-methyl-5-oxoheptanoyl-CoA. 9-Carboxy-6-methyl-3,7-dioxononanoyl-CoA + CoA <=> 7-Carboxy-4-methyl-5-oxoheptanoyl-CoA + Acetyl-CoA (R13483, EC 2.3.1.16). Catalysed by acetyl-CoA acyltransferase: P6897_06775.

[Other genes on the map]
* prpB (P6897_02470): methylisocitrate lyase [K03417; EC 4.1.3.30]

[Modules complete in this genome]
* Pentose phosphate pathway, oxidative phase, glucose-6P => ribulose-5P (M00006)
* Pentose phosphate pathway, non-oxidative phase, fructose-6P => ribose-5P (M00007)
* Phosphate acetyltransferase-acetate kinase pathway, acetyl-CoA => acetate (M00579)
* Methylcitrate cycle (M00982)
